Reactions with no subsystem in an organism or community that the file does not name (part 1 of 2)
Subsystem of Rectum.out.p_ctg.gfa.seq.fa.len.linear.fa.bin.313 (ParkinsonLab/ChickenGIT_modeling), a genome-scale metabolic model of an organism or community that the file does not name. It holds 352 reactions and 45 genes.

- H2O [cytosol] + ATP [cytosol] + L-Glutamate [extracellular space] → ADP [cytosol] + Phosphate [cytosol] + H+ [cytosol] + L-Glutamate [cytosol]. ATP phosphohydrolase (polar-amino-acid-importing) (EC 3.6.3.21), encoded by Rectum_out_p_ctg_gfa_seq_fa_len_linear_f_1063985_1064710.
- 34.9229 H2O + 40.1655 ATP + 0.136423 UTP + 0.00394668 FAD + 0.145888 L-Methionine + 0.00394668 S-Adenosyl-L-methionine + 0.00394668 CoA + 0.204842 L-Serine + 0.249808 L-Glutamate + 0.249808 L-Glutamine + 0.00394668 NADP + 0.203372 GTP + 0.228824 L-Aspartate + 0.487625 L-Alanine + 0.581552 Glycine + 0.00394668 NAD + 0.228824 L-Asparagine + 0.00394668 Riboflavin + 0.280784 L-Arginine + 0.126318 CTP + 0.0539585 L-Tryptophan + 0.175865 L-Phenylalanine + 0.130899 L-Tyrosine + 0.0869331 L-Cysteine + 0.00394668 Tetrahydrofolate + 0.00394668 10-Formyltetrahydrofolate + 0.240815 L-Threonine + 0.0246833 dATP + 0.0899308 L-Histidine + 0.209839 L-Proline + 0.0254861 dGTP + 0.0246833 TTP + 0.0254861 dCTP + 0.325749 L-Lysine + 0.013799 Bactoprenyl diphosphate + 0.00394668 Heme + 0.00729445 Mn2+ + 0.00729445 Zn2+ + 0.00729445 Sulfate + 0.427671 L-Leucine + 0.00394668 Putrescine + 0.00729445 Co2+ + 0.401691 L-Valine + 0.00394668 Spermidine + 0.275788 L-Isoleucine + 0.00729445 fe3 + 0.00729445 Ca2+ + 0.00729445 Cu2+ + 0.00729445 Fe2+ + 0.00729445 K+ + 0.00394668 GSH + 0.00394668 ACP + 0.00729445 Cl- + 0.00729445 Mg + 0.00394668 TPP + 0.00394668 5-Methyltetrahydrofolate + 0.00394668 Pyridoxal phosphate + 0.00394668 Calomide + 0.00394668 Siroheme + 0.0104044 Phosphatidylglycerol dioctadecanoyl + 0.0104044 Stearoylcardiolipin (B. subtilis) + 0.0104044 Diisoheptadecanoylphosphatidylglycerol + 0.0104044 Isoheptadecanoylcardiolipin (B. subtilis) + 0.0104044 Dianteisoheptadecanoylphosphatidylglycerol + 0.0104044 Anteisoheptadecanoylcardiolipin (B. subtilis) + 0.0104044 phosphatidylethanolamine dioctadecanoyl + 0.0104044 Dianteisoheptadecanoylphosphatidylethanolamine + 0.0104044 Diisoheptadecanoylphosphatidylethanolamine + 0.013799 core oligosaccharide lipid A + 0.013799 Peptidoglycan polymer (n subunits) → 40 ADP + 39.9927 Phosphate + 40 H+ + 0.731928 PPi + 0.013799 Peptidoglycan polymer (n-1 subunits) + 0.00394668 apo-ACP + 0.00394668 Dimethylbenzimidazole + 0.00394668 Cobinamide + Biomass in the cytosol. Bacterial Gram-negative biomass reaction, no gene assigned.
- Dimethylbenzimidazole + Nicotinate ribonucleotide ⇌ H+ + Niacin + alpha-Ribazole 5'-phosphate in the cytosol. Nicotinate-nucleotide:dimethylbenzimidazole phospho-D-ribosyltransferase (EC 2.4.2.21), no gene assigned.
- PRPP + Niacin → PPi + Nicotinate ribonucleotide in the cytosol. Nicotinate D-ribonucleotide:diphosphate phosphoribosyltransferase (EC 2.4.2.11), no gene assigned.
- ATP + Nicotinate ribonucleotide ⇌ PPi + Deamido-NAD in the cytosol. ATP:nicotinamide-nucleotide adenylyltransferase (EC 2.7.7.18), no gene assigned.
- ATP + NH3 + Deamido-NAD → 2 H+ + AMP + PPi + NAD in the cytosol. deamido-NAD+:ammonia ligase (AMP-forming) (EC 6.3.1.5), no gene assigned.
- H2O + alpha-Ribazole 5'-phosphate → Phosphate + alpha-Ribazole in the cytosol. alpha-ribazole 5-phosphate phosphatase (EC 3.1.3.73), no gene assigned.
- alpha-Ribazole + Adenosylcobinamide-GDP ⇌ H+ + GMP + Calomide in the cytosol. Adenosylcobalamin 5'-phosphate synthase (EC 2.7.8.26), no gene assigned.
- H2O + GMP → Phosphate + Guanosine in the cytosol. Guanosine 5'-monophosphate phosphohydrolase (EC 3.1.3.5), no gene assigned.
- H+ [extracellular space] + Guanosine [extracellular space] ⇌ H+ [cytosol] + Guanosine [cytosol]. Guanosine ion-coupled transport, encoded by Rectum_out_p_ctg_gfa_seq_fa_len_linear_f_1257439_1258926.
- H+ [extracellular space] + Guanosine [periplasm] ⇌ H+ [cytosol] + Guanosine [cytosol]. transport of guanosine [extraorganism-cytosol](secondary symport), encoded by Rectum_out_p_ctg_gfa_seq_fa_len_linear_f_1257439_1258926.
- ATP + Cbl ⇌ Calomide + Triphosphate in the cytosol. ATP:cob(I)alamin Co-beta-adenosyltransferase (EC 2.5.1.17), no gene assigned.
- ATP + Cobinamide ⇌ Adenosyl cobinamide + Triphosphate in the cytosol. ATP:cobinamide Cobeta-adenosyltransferase (EC 2.5.1.17), no gene assigned.
- ATP + Adenosyl cobinamide → ADP + H+ + Adenosyl cobinamide phosphate in the cytosol. Adenosyl cobinamide kinase (EC 2.7.1.156), no gene assigned.
- GTP + Adenosyl cobinamide phosphate ⇌ PPi + Adenosylcobinamide-GDP in the cytosol. Adenosyl cobinamide phosphate guanyltransferase (EC 2.7.7.62), no gene assigned.
- CoA + apo-ACP ⇌ H+ + ACP + Adenosine 3-5-bisphosphate in the cytosol. CoA:apo-[acyl-carrier-protein] pantetheinephosphotransferase (EC 2.7.8.7), no gene assigned.
- H2O + Adenosine 3-5-bisphosphate → Phosphate + AMP in the cytosol. Adenosine 3',5'-bisphosphate 3'-phosphohydrolase (EC 3.1.3.7), no gene assigned.
- ACP + Malonyl-CoA → CoA + Malonyl-acyl-carrierprotein- in the cytosol. Malonyl-CoA:[acyl-carrier-protein] S-malonyltransferase (EC 2.3.1.85, 2.3.1.86), no gene assigned.
- H+ + Dodecanoyl-ACP + Malonyl-acyl-carrierprotein- → CO2 + ACP + 3-oxotetradecanoyl-acp in the cytosol. dodecanoyl-[acyl-carrier-protein]:malonyl-[acyl-carrier-protein] C-acyltransferase (decarboxylating) (EC 2.3.1.85, 2.3.1.86), no gene assigned.
- NADP + HMA ⇌ H+ + NADPH + 3-oxotetradecanoyl-acp in the cytosol. (3R)-3-Hydroxytetradecanoyl-[acyl-carrier-protein]:NADP+ oxidoreductase (EC 2.3.1.85, 2.3.1.86), no gene assigned.
- ATP + ACP + Myristic acid → H+ + AMP + PPi + Myristoyl-ACP in the cytosol. myristate-[acyl-carrier-protein] ligase (EC 6.2.1.20), no gene assigned.
- Lauroyl-KDO2-lipid IV(A) + Myristoyl-ACP → ACP + kdo2-lipid a in the cytosol. Endotoxin Synthesis (myristoyl transferase) (EC 2.3.1.-), no gene assigned.
- ADP-L-glycero-D-manno-heptose + kdo2-lipid a → ADP + heptosyl-kdo2-lipidA in the cytosol. heptosyltransferase I (LPS core synthesis) (EC 2.4.-.-), no gene assigned.
- ADP-L-glycero-D-manno-heptose + heptosyl-kdo2-lipidA ⇌ ADP + heptosyl-heptosyl-kdo2-lipidA in the cytosol. heptosyltransferase II (LPS core synthesis) (EC 2.-.-.-), no gene assigned.
- ATP + heptosyl-heptosyl-kdo2-lipidA → ADP + H+ + phospho-heptosyl-heptosyl-kdo2-lipidA in the cytosol. LPS heptose kinase I (LPS core synthesis), no gene assigned.
- ADP-L-glycero-D-manno-heptose + phospho-heptosyl-heptosyl-kdo2-lipidA ⇌ ADP + heptosyl-phospho-heptosyl-heptosyl-kdo2-lipidA in the cytosol. heptosyltransferase III (LPS core synthesis), no gene assigned.
- ATP + heptosyl-phospho-heptosyl-heptosyl-kdo2-lipidA → ADP + H+ + phospho-heptosyl-phospho-heptosyl-heptosyl-kdo2-lipidA in the cytosol. LPS heptose kinase II (LPS core synthesis), no gene assigned.
- CMP-KDO + phospho-heptosyl-phospho-heptosyl-heptosyl-kdo2-lipidA → H+ + CMP + kdo-phospho-heptosyl-phospho-heptosyl-heptosyl-kdo2-lipidA in the cytosol. 3-deoxy-D-manno-octulosonic acid transferase III (LPS core biosynthesis), no gene assigned.
- 4 H+ + dTDP-rhamnose + kdo-phospho-heptosyl-phospho-heptosyl-heptosyl-kdo2-lipidA → dTDP + inner core oligosaccharide lipid A in the cytosol. rhamnosyltransferase I (LPS core biosynthesis), no gene assigned.
- UDP-glucose + inner core oligosaccharide lipid A → 4 H+ + UDP + glucosyl-inner core oligosaccharide lipid A in the cytosol. glucosyltransferase I (LPS core synthesis), no gene assigned.
- UDP-glucose + glucosyl-inner core oligosaccharide lipid A ⇌ UDP + galactosyl-glucosyl-inner core oligosaccharide lipid A in the cytosol. galactosyltransferase I (LPS core synthesis), no gene assigned.
- UDP-glucose + galactosyl-glucosyl-inner core oligosaccharide lipid A ⇌ UDP + glucosyl-galactosyl-glucosyl-inner core oligosaccharide lipid A in the cytosol. glucosyltransferase II (LPS core synthesis), no gene assigned.
- UDP-glucose + glucosyl-galactosyl-glucosyl-inner core oligosaccharide lipid A ⇌ UDP + glucosyl-glucosyl-galactosyl-glucosyl-inner core oligosaccharide lipid A in the cytosol. glucosyltransferase III (LPS core synthesis), no gene assigned.
- ADP-L-glycero-D-manno-heptose + glucosyl-glucosyl-galactosyl-glucosyl-inner core oligosaccharide lipid A ⇌ ADP + core oligosaccharide lipid A in the cytosol. heptosyltransferase IV (LPS core synthesis), no gene assigned.
- CoA + Dodecanoyl-ACP ⇌ ACP + Lauroyl-CoA in the cytosol. [Acyl-carrier-protein] acetyltransferase, no gene assigned.
- Undecaprenyl-diphospho-N-acetylmuramoyl--N-acetylglucosamine-L-ala-D-glu-meso-2-6-diaminopimeloyl-D-ala-D-ala + Peptidoglycan polymer (n-1 subunits) ⇌ Bactoprenyl diphosphate + Peptidoglycan polymer (n subunits) in the cytosol. Peptidoglycan subunit synthesis, no gene assigned.
- H2O + Bactoprenyl diphosphate → Phosphate + 2 H+ + Undecaprenylphosphate in the cytosol. Undecaprenyl-diphosphate phosphohydrolase (EC 3.6.1.27), no gene assigned.
- UDP-N-acetylmuramoyl-L-alanyl-D-glutamyl-6-carboxy-L-lysyl-D-alanyl- D-alanine + Undecaprenylphosphate ⇌ UMP + Undecaprenyl-diphospho-N-acetylmuramoyl-L-alanyl-D-glutamyl-meso-2-6-diaminopimeloyl-D-alanyl-D-alanine in the cytosol. UDP-N-acetylmuramoyl-L-alanyl-gamma-D-glutamyl-meso-2,6-diaminopimeloyl-D-alanyl-D-alanine:undecaprenyl-phosphate phospho-N-acetylmuramoyl-pentapeptide-transferase (EC 2.7.8.13), no gene assigned.
- Undecaprenylphosphate [extracellular space] ⇌ Undecaprenylphosphate [cytosol]. undecaprenyl phosphate transport (cytoplasm to periplasm), no gene assigned.
- L-Glutamate ⇌ D-Glutamate in the cytosol. glutamate racemase (EC 5.1.1.3), no gene assigned.
- ATP + UDP-N-acetylmuramoyl-L-alanine + D-Glutamate → ADP + Phosphate + H+ + UDP-N-acetylmuramoyl-L-alanyl-D-glutamate in the cytosol. UDP-N-acetylmuramoyl-L-alanine:D-glutamate ligase(ADP-forming) (EC 6.3.2.9), no gene assigned.
- 2-Oxoglutarate + Ornithine ⇌ L-Glutamate + L-Glutamate5-semialdehyde in the cytosol. L-Ornithine:2-oxo-acid aminotransferase (EC 2.6.1.13), no gene assigned.
- ATP + L-Glutamate + L-Cysteine → ADP + Phosphate + H+ + gamma-Glutamylcysteine in the cytosol. L-Glutamate:L-cysteine gamma-ligase (ADP-forming) (EC 6.3.2.2), no gene assigned.
- ATP + Glycine + gamma-Glutamylcysteine → ADP + Phosphate + H+ + GSH in the cytosol. gamma-L-Glutamyl-L-cysteine:glycine ligase (ADP-forming) (EC 6.3.2.3), no gene assigned.
- Pyruvate + L-Glutamate ⇌ 2-Oxoglutarate + D-Alanine in the cytosol. rxn11174, no gene assigned.
- L-Glutamate [extracellular space] + H+ [extracellular space] ⇌ H+ [cytosol] + L-Glutamate [cytosol]. GLUt2, no gene assigned.
- H2O + NAD + L-Glutamate5-semialdehyde → 2 H+ + L-Glutamate + NADH in the cytosol. L-Glutamate 5-semialdehyde:NAD+ oxidoreductase (EC 1.2.1.88, 1.5.1.12), no gene assigned.
- H2O [cytosol] + ATP [cytosol] + D-Glucose [extracellular space] → ADP [cytosol] + Phosphate [cytosol] + H+ [cytosol] + D-Glucose [cytosol]. D-Glucose-ABC transport (EC 7.5.2.-), encoded by Rectum_out_p_ctg_gfa_seq_fa_len_linear_f_1257439_1258950 or Rectum_out_p_ctg_gfa_seq_fa_len_linear_f_369933_368848.
- D-Glucose ⇌ beta-D-Glucose in the cytosol. D-glucose 1-epimerase (EC 5.1.3.3), no gene assigned.
- H2O [cytosol] + ATP [cytosol] + L-Aspartate [extracellular space] → ADP [cytosol] + Phosphate [cytosol] + H+ [cytosol] + L-Aspartate [cytosol]. ATP phosphohydrolase (polar-amino-acid-importing) (EC 3.6.3.21), encoded by Rectum_out_p_ctg_gfa_seq_fa_len_linear_f_1063985_1064710.
- ATP + L-Aspartate ⇌ ADP + 4-Phospho-L-aspartate in the cytosol. ATP:L-aspartate 4-phosphotransferase (EC 2.7.2.4), no gene assigned.
- H2O + L-Aspartate + NAD ⇌ H+ + NH3 + Oxaloacetate + NADH in the cytosol. L-aspartate:NAD+ oxidoreductase (deaminating) (EC 1.4.1.21), no gene assigned.
- ATP + Oxaloacetate ⇌ ADP + CO2 + Phosphoenolpyruvate in the cytosol. ATP:oxaloacetate carboxy-lyase (transphosphorylating;phosphoenolpyruvate-forming) (EC 4.1.1.49), no gene assigned.
- Phosphoenolpyruvate [cytosol] + D-Glucose [extracellular space] → Pyruvate [cytosol] + D-glucose-6-phosphate [cytosol]. D-glucose transport via PEP:Pyr PTS, encoded by Rectum_out_p_ctg_gfa_seq_fa_len_linear_f_1172093_1172866 or Rectum_out_p_ctg_gfa_seq_fa_len_linear_f_1172853_1173683 or Rectum_out_p_ctg_gfa_seq_fa_len_linear_f_121436_119898.
- H+ [extracellular space] + Pyruvate [extracellular space] ⇌ H+ [cytosol] + Pyruvate [cytosol]. pyruvate reversible transport via proton symport, encoded by Rectum_out_p_ctg_gfa_seq_fa_len_linear_f_746410_747180.
- 2-Dehydro-3-deoxy-L-pentonate ⇌ Pyruvate + Glycolaldehyde in the cytosol. 2-dehydro-3-deoxy-L-pentonate glycolaldehyde-lyase (pyruvate-forming) (EC 4.1.2.28), no gene assigned.
- Pyruvate + L-Aspartate4-semialdehyde → H2O + H+ + (2S,4S)-4-Hydroxy-2,3,4,5-tetrahydrodipicolinate in the cytosol. L-Aspartate-4-semialdehyde hydro-lyase (adding pyruvate and cyclizing) (EC 4.3.3.7, 4.2.1.52), no gene assigned.
- H+ + NADH + (2S,4S)-4-Hydroxy-2,3,4,5-tetrahydrodipicolinate → H2O + NAD + tetrahydrodipicolinate in the cytosol. 2,3,4,5-Tetrahydrodipicolinate:NAD+ oxidoreductase (EC 1.3.1.26), no gene assigned.
- 2 H+ + NH3 + NADPH + tetrahydrodipicolinate ⇌ NADP + meso-2,6-Diaminopimelate in the cytosol. diaminopimelate dehydrogenase, no gene assigned.
- H2O + ATP + Pyruvate → Phosphate + 3 H+ + AMP + Phosphoenolpyruvate in the cytosol. ATP:pyruvate,water phosphotransferase (EC 2.7.9.2), no gene assigned.
- Phosphoenolpyruvate [cytosol] + N-Acetyl-D-glucosamine [extracellular space] → Pyruvate [cytosol] + N-Acetyl-D-glucosamine 6-phosphate [cytosol]. N-Acetyl-D-glucosamine transport via PEP:Pyr PTS, encoded by Rectum_out_p_ctg_gfa_seq_fa_len_linear_f_1172093_1172866.
- H2O + N-Acetyl-D-glucosamine 6-phosphate → Acetate + D-Glucosamine phosphate in the cytosol. N-Acetyl-D-glucosamine-6-phosphate amidohydrolase (EC 3.5.1.25, 3.5.1.80), no gene assigned.
- H+ [extracellular space] + Acetate [extracellular space] ⇌ H+ [cytosol] + Acetate [cytosol]. acetate reversible transport via proton symport (EC 2.A.1.13.-), no gene assigned.
- H2O + UDP-3-O-(beta-hydroxymyristoyl)-N-acetylglucosamine ⇌ Acetate + UDP-3-O-(beta-hydroxymyristoyl)-D-glucosamine in the cytosol. UDP-3-O-[(3R)-3-hydroxymyristoyl]-N-acetylglucosamine amidohydrolase (EC 3.5.1.108), no gene assigned.
- Acetyl-CoA + Succinate ⇌ Acetate + Succinyl-CoA in the cytosol. RXN-8807 (EC 2.8.3.18), no gene assigned.
- H2O + N-Acetyl-D-galactosamine 6-phosphate ⇌ Acetate + D-Galactosamine 6-phosphate in the cytosol. N-Acetyl-D-galactosamine 6-phosphate amidohydrolase (EC 3.5.1.25, 3.5.1.80), no gene assigned.
- H+ + Glycine + Succinyl-CoA → CO2 + CoA + 5-Aminolevulinate in the cytosol. Succinyl-CoA:glycine C-succinyl-transferase(decarboxylating) (EC 2.3.1.37), no gene assigned.
- 2 5-Aminolevulinate → 2 H2O + H+ + Porphobilinogen in the cytosol. 5-aminolevulinate hydro-lyase (adding 5-aminolevulinate and cyclizing; porphobilinogen-forming) (EC 4.2.1.24), no gene assigned.
- H2O + 4 Porphobilinogen → 4 NH3 + Hydroxymethylbilane in the cytosol. porphobilinogen:(4-[2-carboxyethyl]-3-[carboxymethyl]pyrrol-2-yl)methyltransferase (hydrolysing) (EC 2.5.1.61, 4.3.1.8), no gene assigned.
- Hydroxymethylbilane ⇌ H2O + UroporphyrinogenIII in the cytosol. Hydroxymethylbilane hydro-lyase(cyclizing) (EC 4.2.1.75), no gene assigned.
- 2 S-Adenosyl-L-methionine + UroporphyrinogenIII ⇌ H+ + 2 S-Adenosyl-homocysteine + Precorrin 2 in the cytosol. S-Adenosyl-L-methionine:uroporphyrin-III C-methyltransferase (EC 2.1.1.107), no gene assigned.
- H2O + S-Adenosyl-homocysteine ⇌ Adenine + S-Ribosylhomocysteine in the cytosol. S-Adenosyl-L-homocysteine homocysteinylribohydrolase (EC 3.2.2.9), no gene assigned.
- H2O + 5-Methylthioadenosine ⇌ Adenine + 5-Methylthio-D-ribose in the cytosol. Methylthioadenosine methylthioribohydrolase (EC 3.2.2.9, 3.2.2.16), no gene assigned.
- Phosphate + 5-Methylthioadenosine ⇌ Adenine + methylthioribose-1-phosphate in the cytosol. S-methyl-5'-thioadenosine:phosphate S-methyl-5-thio-alpha-D-ribosyl-transferase (EC 2.4.2.28), no gene assigned.
- H+ [extracellular space] + 5-Methylthio-D-ribose [extracellular space] ⇌ H+ [cytosol] + 5-Methylthio-D-ribose [cytosol]. 5-Methylthio-D-ribose transport in/out via proton symport, no gene assigned.
- H2O + S-Ribosylhomocysteine ⇌ D-Ribose + Homocysteine in the cytosol. S-(5-deoxy-D-ribos-5-yl)-L-homocysteine homocysteine-lyase (EC 4.4.1.21, 3.13.1.2), no gene assigned.
- H2O [cytosol] + ATP [cytosol] + D-Ribose [cytosol] → ADP [cytosol] + Phosphate [cytosol] + H+ [cytosol] + D-Ribose [extracellular space]. D-ribose transport out via ABC system (EC 3.A.1.2.-), encoded by Rectum_out_p_ctg_gfa_seq_fa_len_linear_f_1257439_1258950.
- H2O [cytosol] + ATP [cytosol] + D-Ribose [extracellular space] → ADP [cytosol] + Phosphate [cytosol] + H+ [cytosol] + D-Ribose [cytosol]. monosaccharide-transporting ATPase (EC 3.6.3.17), encoded by Rectum_out_p_ctg_gfa_seq_fa_len_linear_f_1257439_1258950.
- Homocysteine + 5-Methyltetrahydrofolate → L-Methionine + Tetrahydrofolate in the cytosol. 5-Methyltetrahydrofolate:L-homocysteine S-methyltransferase (EC 2.1.1.13), no gene assigned.
- 10-Formyltetrahydrofolate + GAR ⇌ H+ + Tetrahydrofolate + N-Formyl-GAR in the cytosol. 10-Formyltetrahydrofolate:5'-phosphoribosylglycinamide formyltransferase (EC 2.1.2.2), no gene assigned.
- H2O + ATP + L-Glutamine + N-Formyl-GAR → ADP + Phosphate + H+ + L-Glutamate + 5'-Phosphoribosylformylglycinamidine in the cytosol. 5'-Phosphoribosylformylglycinamide:L-glutamine amido-ligase (ADP-forming) (EC 6.3.5.3), no gene assigned.
- NAD + Precorrin 2 → 2 H+ + NADH + Sirohydrochlorin in the cytosol. S-Adenosyl-L-methionine:uroporphyrin-III C-methyltransferase (EC 1.3.1.76), no gene assigned.
- Fe2+ + Sirohydrochlorin ⇌ 2 H+ + Siroheme in the cytosol. sirohydrochlorin ferrochelatase, no gene assigned.
- 4 H+ + UroporphyrinogenIII → 4 CO2 + CoproporphyrinogenIII in the cytosol. Uroporphyrinogen-III carboxy-lyase (EC 4.1.1.37), no gene assigned.
- 2 S-Adenosyl-L-methionine + CoproporphyrinogenIII → 2 CO2 + 2 L-Methionine + ProtoporphyrinogenIX + 2 5'-Deoxyadenosine in the cytosol. coproporphyrinogen-III:S-adenosyl-L-methionine oxidoreductase(decarboxylating) (EC 1.3.98.3), no gene assigned.
- 3 Fumarate + ProtoporphyrinogenIX → 3 Succinate + Protoporphyrin in the cytosol. protoporphyrinogen oxidase (anaerobic) (EC 1.3.3.4), no gene assigned.
- 2 H+ [extracellular space] + Succinate [extracellular space] ⇌ 2 H+ [cytosol] + Succinate [cytosol]. Transport of succinate, extracellular (EC 2.A.56.-.-), no gene assigned.
- Fe2+ + Protoporphyrin ⇌ 2 H+ + Heme in the cytosol. protoheme ferro-lyase (protoporphyrin-forming) (EC 4.99.1.1), no gene assigned.
- H2O [cytosol] + ATP [cytosol] + Heme [cytosol] → ADP [cytosol] + Phosphate [cytosol] + H+ [cytosol] + Heme [extracellular space]. heme-transporting ATPase (EC 3.6.3.41), encoded by Rectum_out_p_ctg_gfa_seq_fa_len_linear_f_1535509_1533854.
- H2O [cytosol] + ATP [cytosol] + Heme [extracellular space] → ADP [cytosol] + Phosphate [cytosol] + H+ [cytosol] + Heme [cytosol]. Heme transport via ABC system, encoded by Rectum_out_p_ctg_gfa_seq_fa_len_linear_f_1535509_1533854.
- Phosphate + 5'-Deoxyadenosine → Adenine + 5-Deoxyribose-1-phosphate in the cytosol. 5-deoxyadenosine phosphorylase (EC 2.4.2.28), no gene assigned.
- 5-Deoxyribose-1-phosphate ⇌ 5-deoxy-D-ribulose-1-phosphate-c0 in the cytosol. S-methyl-5-thioribose-1-phosphate isomerase (EC 5.3.1.23), no gene assigned.
- 5-deoxy-D-ribulose-1-phosphate-c0 ⇌ Acetaldehyde + Glycerone-phosphate in the cytosol. 5-deoxyribulose-1-phosphate aldolase, no gene assigned.
- Acetaldehyde [cytosol] ⇌ Acetaldehyde [extracellular space]. acetaldehyde transport via diffusion (extracellular to periplasm), no gene assigned.
- FAD + L-Aspartate + Glycerone-phosphate → 2 H2O + Phosphate + FADH2 + Quinolinate in the cytosol. L-aspartate oxidase, no gene assigned.
- H+ + PRPP + Quinolinate → CO2 + PPi + Nicotinate ribonucleotide in the cytosol. Nicotinate-nucleotide:pyrophosphate phosphoribosyltransferase (carboxylating) (EC 2.4.2.19), no gene assigned.
- UDP-3-O-(beta-hydroxymyristoyl)-D-glucosamine + HMA → H+ + ACP + UDP-2,3-bis(3-hydroxytetradecanoyl)glucosamine in the cytosol. (3R)-3-hydroxymyristoyl-[acyl-carrier protein]:UDP-3-O-[(3R)-3-hydroxymyristoyl]-alpha-D-glucosamine N-acetyltransferase (EC 2.3.1.191), no gene assigned.
- H2O + UDP-2,3-bis(3-hydroxytetradecanoyl)glucosamine → 2 H+ + UMP + Lipid X in the cytosol. UDP-2,3-bis[(3R)-3-hydroxymyristoyl]-alpha-D-glucosamine 2,3-bis[(3R)-3-hydroxymyristoyl]-beta-D-glucosaminyl 1-phosphate phosphohydrolase (EC 3.6.1.54), no gene assigned.
- UDP-2,3-bis(3-hydroxytetradecanoyl)glucosamine + Lipid X ⇌ UDP + Lipid A disaccharide in the cytosol. UDP-2,3-bis(3-hydroxytetradecanoyl)glucosamine:2,3-bis-(3-hydroxytetradecanoyl)-alpha-D-glucosaminyl-1-phosphate 2,3-bis(3-hydroxytetradecanoyl)-glucosaminyltransferase (EC 2.4.1.182), no gene assigned.
- ATP + Lipid A disaccharide → ADP + H+ + Lipid IV(A) in the cytosol. ATP:2,3,2',3'-tetrakis(3-hydroxytetradecanoyl)-D-glucosaminyl-beta-D-1,6-glucosaminyl-alpha-phosphate 4-O'-phosphotransferase (EC 2.7.1.130), no gene assigned.
- CMP-KDO + Lipid IV(A) → H+ + CMP + KDO-lipid IV(A) in the cytosol. CMP-3-deoxy-D-manno-oct-2-ulosonate:lipid IVA 3-deoxy-D-manno-oct-2-ulosonate transferase (EC 2.4.99.12), no gene assigned.
- CMP-KDO + KDO-lipid IV(A) → H+ + CMP + kdo2-lipid iva in the cytosol. CMP-3-deoxy-D-manno-oct-2-ulosonate:(KDO)-lipid IVA 3-deoxy-D-manno-oct-2-ulosonate transferase (EC 2.4.99.13), no gene assigned.
- Dodecanoyl-ACP + kdo2-lipid iva → ACP + Lauroyl-KDO2-lipid IV(A) in the cytosol. Endotoxin Synthesis (lauroyl transferase) (EC 2.3.1.-, 2.3.1.241), no gene assigned.
- Phosphoenolpyruvate [cytosol] + CELB [extracellular space] → Pyruvate [cytosol] + cellobiose 6-phoshate [cytosol]. cellobiose transport via PEP:Pyr PTS, encoded by Rectum_out_p_ctg_gfa_seq_fa_len_linear_f_369933_368848.
- Phosphoenolpyruvate [cytosol] + D-Fructose [extracellular space] → Pyruvate [cytosol] + D-fructose-1-phosphate [cytosol]. D-fructose transport via PEP:Pyr PTS, encoded by Rectum_out_p_ctg_gfa_seq_fa_len_linear_f_1172093_1172866 or Rectum_out_p_ctg_gfa_seq_fa_len_linear_f_1172853_1173683.
- Phosphoenolpyruvate [cytosol] + GLUM [extracellular space] → Pyruvate [cytosol] + D-Glucosamine phosphate [cytosol]. D-glucosamine transport via PEP:Pyr PTS, encoded by Rectum_out_p_ctg_gfa_seq_fa_len_linear_f_1172093_1172866 or Rectum_out_p_ctg_gfa_seq_fa_len_linear_f_1172853_1173683 or Rectum_out_p_ctg_gfa_seq_fa_len_linear_f_121436_119898.
- Phosphoenolpyruvate [cytosol] + Maltose [extracellular space] → Pyruvate [cytosol] + maltose-6-phosphate [cytosol]. maltose transport via PEP:Pyr PTS, encoded by Rectum_out_p_ctg_gfa_seq_fa_len_linear_f_121436_119898.
- Phosphoenolpyruvate [cytosol] + D-Mannose [extracellular space] → Pyruvate [cytosol] + D-mannose-6-phosphate [cytosol]. D-mannose transport via PEP:Pyr PTS, encoded by Rectum_out_p_ctg_gfa_seq_fa_len_linear_f_1172093_1172866 or Rectum_out_p_ctg_gfa_seq_fa_len_linear_f_1172853_1173683 or Rectum_out_p_ctg_gfa_seq_fa_len_linear_f_139664_138948.
- Phosphoenolpyruvate [cytosol] + D-Fructose [extracellular space] → Pyruvate [cytosol] + D-fructose-6-phosphate [cytosol]. Fructose transport via PEP:Pyr PTS (f6p generating) (periplasm), encoded by Rectum_out_p_ctg_gfa_seq_fa_len_linear_f_1172093_1172866 or Rectum_out_p_ctg_gfa_seq_fa_len_linear_f_1172853_1173683.
- D-fructose-6-phosphate + Glyceraldehyde3-phosphate ⇌ D-Erythrose4-phosphate + D-Xylulose5-phosphate in the cytosol. D-Fructose 6-phosphate:D-glyceraldehyde-3-phosphate glycolaldehyde transferase (EC 2.2.1.1), no gene assigned.
- D-Ribulose5-phosphate ⇌ D-Xylulose5-phosphate in the cytosol. D-Ribulose-5-phosphate 3-epimerase (EC 5.1.3.1), no gene assigned.
- Glyceraldehyde3-phosphate + Sedoheptulose7-phosphate ⇌ ribose-5-phosphate + D-Xylulose5-phosphate in the cytosol. Sedoheptulose-7-phosphate:D-glyceraldehyde-3-phosphate glycolaldehyde transferase (EC 2.2.1.1), no gene assigned.
- ribose-5-phosphate ⇌ D-Ribulose5-phosphate in the cytosol. D-ribose-5-phosphate aldose-ketose-isomerase (EC 5.3.1.6), no gene assigned.
- D-Arabinose5-phosphate ⇌ D-Ribulose5-phosphate in the cytosol. D-arabinose-5-phosphate aldose-ketose-isomerase (EC 5.3.1.13), no gene assigned.
- L-Glutamine + Glyceraldehyde3-phosphate + D-Ribulose5-phosphate → 3 H2O + Phosphate + H+ + L-Glutamate + Pyridoxal phosphate in the cytosol. Pyridoxal 5-phosphate synthase (EC 4.3.3.6), no gene assigned.
- Glyceraldehyde3-phosphate + Sedoheptulose7-phosphate ⇌ D-fructose-6-phosphate + D-Erythrose4-phosphate in the cytosol. sedoheptulose-7-phosphate:D-glyceraldehyde-3-phosphate glyceronetransferase (EC 2.2.1.2), no gene assigned.
- H2O + D-Glucosamine1-phosphate ⇌ NH3 + D-fructose-6-phosphate in the cytosol. Glucosamine-6-phosphate deaminase, no gene assigned.
- H+ [cytosol] + Phosphoenolpyruvate [cytosol] + N-Acetyl-D-chondrosamine [extracellular space] → Pyruvate [cytosol] + N-Acetyl-D-galactosamine 6-phosphate [cytosol]. N acetylgalactosamine via PTS, encoded by Rectum_out_p_ctg_gfa_seq_fa_len_linear_f_1172853_1173683 or Rectum_out_p_ctg_gfa_seq_fa_len_linear_f_709794_710576 or Rectum_out_p_ctg_gfa_seq_fa_len_linear_f_979283_980005.
- H2O + Phosphoenolpyruvate + D-Arabinose5-phosphate → Phosphate + 3-Deoxy-D-manno-octulosonate8-phosphate in the cytosol. phosphoenolpyruvate:D-arabinose-5-phosphate C-(1-carboxyvinyl)transferase (phosphate-hydrolysing, 2-carboxy-2-oxoethyl-forming) (EC 2.5.1.55, 4.1.2.16), no gene assigned.
- H2O + 3-Deoxy-D-manno-octulosonate8-phosphate → Phosphate + KDO in the cytosol. 3-Deoxy-D-manno-octulosonate-8-phosphate 8-phosphohydrolase (EC 3.1.3.45), no gene assigned.
- CTP + KDO → H+ + PPi + CMP-KDO in the cytosol. CTP:3-deoxy-D-manno-octulosonate cytidylyltransferase (EC 2.7.7.38), no gene assigned.
- H2O + Acetyl-CoA + Oxaloacetate → H+ + CoA + Citrate in the cytosol. acetyl-CoA:oxaloacetate C-acetyltransferase (thioester-hydrolysing) (EC 2.3.3.3, 2.3.3.16, 2.3.3.1, 4.1.3.7), no gene assigned.
- 3 H+ [extracellular space] + Citrate [extracellular space] ⇌ 3 H+ [cytosol] + Citrate [cytosol]. Transport of citrate, extracellular (EC 2.A.1.6.-), encoded by Rectum_out_p_ctg_gfa_seq_fa_len_linear_f_512410_511037.
- H+ [extracellular space] + Citrate [periplasm] ⇌ H+ [cytosol] + Citrate [cytosol]. transport of citrate [extraorganism-cytosol](secondary symport), encoded by Rectum_out_p_ctg_gfa_seq_fa_len_linear_f_512410_511037.
- L-Aspartate [extracellular space] + H+ [extracellular space] ⇌ H+ [cytosol] + L-Aspartate [cytosol]. Aspartate-H+ symport, no gene assigned.
- H2O [cytosol] + ATP [cytosol] + Sulfate [extracellular space] → ADP [cytosol] + Phosphate [cytosol] + H+ [cytosol] + Sulfate [cytosol]. sulfate-transporting ATPase (EC 3.6.3.25), no gene assigned.
- Sulfate [extracellular space] + 2 Na+ [extracellular space] ⇌ Sulfate [cytosol] + 2 Na+ [cytosol]. sulfate transport via sodium symport, no gene assigned.
- H2O [cytosol] + ATP [cytosol] + L-Glutamine [extracellular space] → ADP [cytosol] + Phosphate [cytosol] + H+ [cytosol] + L-Glutamine [cytosol]. ATP phosphohydrolase (polar-amino-acid-importing) (EC 3.6.3.21, 7.4.2.1), encoded by Rectum_out_p_ctg_gfa_seq_fa_len_linear_f_1063985_1064710.
- H2O + PRPP + L-Glutamine → H+ + PPi + L-Glutamate + 5-Phosphoribosylamine in the cytosol. 5-phosphoribosylamine:diphosphate phospho-alpha-D-ribosyltransferase (glutamate-amidating) (EC 2.4.2.14), no gene assigned.
- L-Glutamine + Chorismate → H+ + Pyruvate + L-Glutamate + ABEE in the cytosol. para-aminobenzoate synthetase component II, no gene assigned.
- H2O [cytosol] + ATP [cytosol] + Choline [extracellular space] → ADP [cytosol] + Phosphate [cytosol] + H+ [cytosol] + Choline [cytosol]. choline transport via ABC system, encoded by Rectum_out_p_ctg_gfa_seq_fa_len_linear_f_369933_368848.
- H2O [cytosol] + ATP [cytosol] + L-Leucine [extracellular space] → ADP [cytosol] + Phosphate [cytosol] + H+ [cytosol] + L-Leucine [cytosol]. nonpolar-amino-acid-transporting ATPase (EC 3.6.3.22), encoded by Rectum_out_p_ctg_gfa_seq_fa_len_linear_f_746410_747180.
- L-Phenylalanine + 4MOP ⇌ Phenylpyruvate + L-Leucine in the cytosol. Aminotransferase, no gene assigned.
- H2O [cytosol] + ATP [cytosol] + Galactose [extracellular space] → ADP [cytosol] + Phosphate [cytosol] + H+ [cytosol] + Galactose [cytosol]. D-galactose transport via ABC system, encoded by Rectum_out_p_ctg_gfa_seq_fa_len_linear_f_1257439_1258950 or Rectum_out_p_ctg_gfa_seq_fa_len_linear_f_369933_368848.
- H2O [cytosol] + ATP [cytosol] + Putrescine [extracellular space] → ADP [cytosol] + Phosphate [cytosol] + H+ [cytosol] + Putrescine [cytosol]. putrescine transport via ABC system (EC 3.6.3.31), encoded by Rectum_out_p_ctg_gfa_seq_fa_len_linear_f_347186_346245.
- S-Adenosyl-L-methionine + Putrescine → CO2 + Spermidine + 5-Methylthioadenosine in the cytosol. Spermidine synthase, no gene assigned.
- H2O [cytosol] + ATP [cytosol] + L-Histidine [extracellular space] → ADP [cytosol] + Phosphate [cytosol] + H+ [cytosol] + L-Histidine [cytosol]. ATP phosphohydrolase (polar-amino-acid-importing) (EC 3.6.3.21), encoded by Rectum_out_p_ctg_gfa_seq_fa_len_linear_f_1063985_1064710 or Rectum_out_p_ctg_gfa_seq_fa_len_linear_f_1065775_1066503.
- H2O [cytosol] + ATP [cytosol] + L-Proline [extracellular space] → ADP [cytosol] + Phosphate [cytosol] + H+ [cytosol] + L-Proline [cytosol]. nonpolar-amino-acid-transporting ATPase (EC 3.6.3.22), encoded by Rectum_out_p_ctg_gfa_seq_fa_len_linear_f_1063985_1064710.
- H2O [cytosol] + ATP [cytosol] + Xylose [extracellular space] → ADP [cytosol] + Phosphate [cytosol] + H+ [cytosol] + Xylose [cytosol]. D-xylose transport via ABC system, encoded by Rectum_out_p_ctg_gfa_seq_fa_len_linear_f_1257439_1258926 or Rectum_out_p_ctg_gfa_seq_fa_len_linear_f_369933_368848.
- H2O [cytosol] + ATP [cytosol] + L-Valine [extracellular space] → ADP [cytosol] + Phosphate [cytosol] + H+ [cytosol] + L-Valine [cytosol]. nonpolar-amino-acid-transporting ATPase (EC 3.6.3.22), encoded by Rectum_out_p_ctg_gfa_seq_fa_len_linear_f_1063985_1064710 or Rectum_out_p_ctg_gfa_seq_fa_len_linear_f_746410_747180.
- H2O [cytosol] + ATP [cytosol] + L-Threonine [extracellular space] → ADP [cytosol] + Phosphate [cytosol] + H+ [cytosol] + L-Threonine [cytosol]. ATP phosphohydrolase (polar-amino-acid-importing) (EC 3.6.3.21), encoded by Rectum_out_p_ctg_gfa_seq_fa_len_linear_f_1063985_1064710 or Rectum_out_p_ctg_gfa_seq_fa_len_linear_f_746410_747180.
- L-Threonine → Glycine + Acetaldehyde in the cytosol. L-threonine acetaldehyde-lyase (glycine-forming) (EC 4.1.2.5), no gene assigned.
- H+ [extracellular space] + Glycine [extracellular space] ⇌ H+ [cytosol] + Glycine [cytosol]. glycine transport in/out via proton symport (EC 2.A.3.1.-), no gene assigned.
- H2O [cytosol] + ATP [cytosol] + L-Arabinose [extracellular space] → ADP [cytosol] + Phosphate [cytosol] + H+ [cytosol] + L-Arabinose [cytosol]. L-arabinose transport via ABC system, encoded by Rectum_out_p_ctg_gfa_seq_fa_len_linear_f_1257439_1258926 or Rectum_out_p_ctg_gfa_seq_fa_len_linear_f_369933_368848.
- H2O [cytosol] + ATP [cytosol] + Spermidine [extracellular space] → ADP [cytosol] + Phosphate [cytosol] + H+ [cytosol] + Spermidine [cytosol]. spermidine transport via ABC system (EC 3.6.3.31), encoded by Rectum_out_p_ctg_gfa_seq_fa_len_linear_f_347195_346278.
- H2O [cytosol] + ATP [cytosol] + H2S2O3 [extracellular space] → ADP [cytosol] + Phosphate [cytosol] + H+ [cytosol] + H2S2O3 [cytosol]. thiosulfate transport via ABC system (EC 3.6.3.25, 7.3.2.d), encoded by Rectum_out_p_ctg_gfa_seq_fa_len_linear_f_347186_346194.
- H2O [cytosol] + ATP [cytosol] + L-Isoleucine [extracellular space] → ADP [cytosol] + Phosphate [cytosol] + H+ [cytosol] + L-Isoleucine [cytosol]. nonpolar-amino-acid-transporting ATPase (EC 3.6.3.22), encoded by Rectum_out_p_ctg_gfa_seq_fa_len_linear_f_746410_747180.
- L-Tyrosine + 3MOP ⇌ p-hydroxyphenylpyruvate + L-Isoleucine in the cytosol. Aminotransferase, no gene assigned.
- H+ [extracellular space] + Cytidine [extracellular space] ⇌ H+ [cytosol] + Cytidine [cytosol]. Transport of cytidine, extracellular, encoded by Rectum_out_p_ctg_gfa_seq_fa_len_linear_f_1257439_1258926.
- Cytidine [extracellular space] + Na+ [extracellular space] ⇌ Cytidine [cytosol] + Na+ [cytosol]. cytidine transport in via sodium symport, encoded by Rectum_out_p_ctg_gfa_seq_fa_len_linear_f_1257439_1258926.
- Phosphate [extracellular space] + 2 Na+ [extracellular space] ⇌ Phosphate [cytosol] + 2 Na+ [cytosol]. phosphate Na+ symporter, encoded by Rectum_out_p_ctg_gfa_seq_fa_len_linear_f_1097441_1099006.
- H2O [cytosol] + ATP [cytosol] + L-Methionine [extracellular space] → ADP [cytosol] + Phosphate [cytosol] + H+ [cytosol] + L-Methionine [cytosol]. nonpolar-amino-acid-transporting ATPase (EC 3.6.3.22), encoded by Rectum_out_p_ctg_gfa_seq_fa_len_linear_f_746410_747180.
- H2O [cytosol] + ATP [cytosol] + BIOT [extracellular space] → ADP [cytosol] + Phosphate [cytosol] + H+ [cytosol] + BIOT [cytosol]. Biotin ABC transporter, no gene assigned.
- Phosphate [extracellular space] + 2 H+ [extracellular space] ⇌ Phosphate [cytosol] + 2 H+ [cytosol]. Inorganic phosphate transporter (EC 2.A.20.-.-), encoded by Rectum_out_p_ctg_gfa_seq_fa_len_linear_f_1097441_1099006.
- H+ [extracellular space] + Inosine [extracellular space] ⇌ H+ [cytosol] + Inosine [cytosol]. INSt2r, encoded by Rectum_out_p_ctg_gfa_seq_fa_len_linear_f_1257439_1258926.
- H+ [extracellular space] + Inosine [periplasm] ⇌ H+ [cytosol] + Inosine [cytosol]. transport of inosine [extraorganism-cytosol](secondary symport), encoded by Rectum_out_p_ctg_gfa_seq_fa_len_linear_f_1257439_1258926.
- H+ [extracellular space] + Adenosine [extracellular space] ⇌ H+ [cytosol] + Adenosine [cytosol]. ADNt2r, encoded by Rectum_out_p_ctg_gfa_seq_fa_len_linear_f_1257439_1258926.
- H+ [extracellular space] + Adenosine [periplasm] ⇌ H+ [cytosol] + Adenosine [cytosol]. transport of adenosine [extraorganism-cytosol](secondary symport), encoded by Rectum_out_p_ctg_gfa_seq_fa_len_linear_f_1257439_1258926.
- H2O [cytosol] + ATP [cytosol] + Fe2+ [extracellular space] → ADP [cytosol] + Phosphate [cytosol] + H+ [cytosol] + Fe2+ [cytosol]. iron (II) transport via ABC system, encoded by Rectum_out_p_ctg_gfa_seq_fa_len_linear_f_1535473_1533749 or Rectum_out_p_ctg_gfa_seq_fa_len_linear_f_347192_346242 or Rectum_out_p_ctg_gfa_seq_fa_len_linear_f_793138_795255.
- H+ [extracellular space] + GLCN [extracellular space] ⇌ H+ [cytosol] + GLCN [cytosol]. D-gluconate transport via proton symport, reversible, encoded by Rectum_out_p_ctg_gfa_seq_fa_len_linear_f_1172853_1173683.
- ATP + GLCN → ADP + H+ + 6-Phospho-D-gluconate in the cytosol. ATP:D-Gluconate 6-phosphotransferase (EC 2.7.1.12), no gene assigned.
- H+ [extracellular space] + L-Inositol [extracellular space] ⇌ H+ [cytosol] + L-Inositol [cytosol]. Myo-inositol transporter 1, encoded by Rectum_out_p_ctg_gfa_seq_fa_len_linear_f_369933_368848.
- Na+ [extracellular space] + L-Inositol [extracellular space] ⇌ Na+ [cytosol] + L-Inositol [cytosol]. Na+/myo-inositol symporter (periplasm), encoded by Rectum_out_p_ctg_gfa_seq_fa_len_linear_f_369933_368848.
- H+ [cytosol] + K+ [extracellular space] ⇌ H+ [extracellular space] + K+ [cytosol]. potassium irreversible transport via proton symporter (EC 2.A.37.-.-), encoded by Rectum_out_p_ctg_gfa_seq_fa_len_linear_f_1014792_1016156 or Rectum_out_p_ctg_gfa_seq_fa_len_linear_f_1176391_1177827 or Rectum_out_p_ctg_gfa_seq_fa_len_linear_f_547107_545956.
- H2O [cytosol] + ATP [cytosol] + Na+ [cytosol] → ADP [cytosol] + Phosphate [cytosol] + H+ [cytosol] + Na+ [extracellular space]. Na(+)-transporting ATPase (EC 3.6.3.7, 7.2.2.1, 7.2.2.3), encoded by Rectum_out_p_ctg_gfa_seq_fa_len_linear_f_1640334_1637782 or Rectum_out_p_ctg_gfa_seq_fa_len_linear_f_347186_346194 or Rectum_out_p_ctg_gfa_seq_fa_len_linear_f_354668_352224 or Rectum_out_p_ctg_gfa_seq_fa_len_linear_f_612636_614135 or Rectum_out_p_ctg_gfa_seq_fa_len_linear_f_615017_616399.